One subsystem of output (mishakula-group/BioEMMA_article), a genome-scale metabolic model of an organism or community that the file does not name: 12 reactions and 8 genes.

- Phosphate + Adenosine <=> Adenine + Ribose 1-phosphate in the cytosol. Adenosine:phosphate alpha-D-ribosyltransferase (EC 2.4.2.1), encoded by BJKHBEAE_00655 or BJKHBEAE_01301 or BJKHBEAE_02291.
- Phosphate + Deoxyadenosine <=> Adenine + deoxyribose-1-phosphate in the cytosol. Deoxyadenosine:orthophosphate ribosyltransferase (EC 2.4.2.1), encoded by BJKHBEAE_00655 or BJKHBEAE_01301 or BJKHBEAE_02291.
- Phosphate + Deoxyguanosine <=> Guanine + deoxyribose-1-phosphate in the cytosol. Deoxyguanosine:orthophosphate ribosyltransferase (EC 2.4.2.2, 2.4.2.4), encoded by BJKHBEAE_00655 or BJKHBEAE_01301 or BJKHBEAE_02289 or BJKHBEAE_02291.
- Phosphate + Guanosine <=> Ribose 1-phosphate + Guanine in the cytosol. guanosine:phosphate alpha-D-ribosyltransferase (EC 2.4.2.1), encoded by BJKHBEAE_00655 or BJKHBEAE_01301 or BJKHBEAE_02291.
- Phosphate + Inosine <=> Ribose 1-phosphate + HYXN in the cytosol. inosine:phosphate alpha-D-ribosyltransferase (EC 2.4.2.1), encoded by BJKHBEAE_00655 or BJKHBEAE_01301 or BJKHBEAE_02291.
- Phosphate + Deoxyinosine <=> HYXN + deoxyribose-1-phosphate in the cytosol. Deoxyinosine:orthophosphate ribosyltransferase (EC 2.4.2.2, 2.4.2.4), encoded by BJKHBEAE_00655 or BJKHBEAE_01301 or BJKHBEAE_02289 or BJKHBEAE_02291.
- Phosphate + Deoxyuridine <=> Uracil + deoxyribose-1-phosphate in the cytosol. deoxyuridine:orthophosphate 2-deoxy-D-ribosyltransferase (EC 2.4.2.2, 2.4.2.4), encoded by BJKHBEAE_00655 or BJKHBEAE_01301 or BJKHBEAE_02289 or BJKHBEAE_02291.
- Phosphate + Nebularine <=> Ribose 1-phosphate + Purine in the cytosol. purine-nucleoside:phosphate ribosyltransferase (EC 2.4.2.1), encoded by BJKHBEAE_00655 or BJKHBEAE_01301 or BJKHBEAE_02291.
- Chorismate => Prephenate in the cytosol. Chorismate pyruvatemutase (EC 5.4.99.5), encoded by BJKHBEAE_00659 or BJKHBEAE_00660 or BJKHBEAE_01040 or BJKHBEAE_03187.
- Phosphate + N-Ribosylnicotinamide => H+ + Ribose 1-phosphate + Nicotinamide in the cytosol. N-Ribosylnicotinamide:orthophosphate ribosyltransferase (EC 2.4.2.1), encoded by BJKHBEAE_00655 or BJKHBEAE_01301 or BJKHBEAE_02291.
- Phosphate + Nicotinate D-ribonucleoside => H+ + Ribose 1-phosphate + Niacin in the cytosol. Nicotinate D-ribonucleoside:orthophosphate ribosyltransferase (EC 2.4.2.1), encoded by BJKHBEAE_00655 or BJKHBEAE_01301 or BJKHBEAE_02291.
- Phosphate + Xanthosine => Ribose 1-phosphate + XAN in the cytosol. Xanthosine:orthophosphate ribosyltransferase (EC 2.4.2.1), encoded by BJKHBEAE_00655 or BJKHBEAE_01301 or BJKHBEAE_02291.

Subsystem: salinosporamide A biosynthesis